Fatty acid synthesis in Bifidobacterium bifidum NCIMB 41171
Subsystem of AGORA2 Bifidobacterium bifidum NCIMB 41171, a genome-scale metabolic model of Bifidobacterium bifidum NCIMB 41171, version 2.01. It holds 11 reactions and 5 genes.

1. fatty-acid--CoA ligase (tetradecanoate) (FACOAL140)
   ATP + CoA + tetradecanoate (n-C14:0) <-> AMP + Diphosphate + Tetradecanoyl-CoA (n-C14:0CoA)  (cytosol)
   Genes: 398513.5.peg.1036 or 398513.5.peg.269 or 398513.5.peg.497 or 398513.5.peg.502 or 398513.5.peg.968

2. C160 Fatty Acid Activation (FACOAL160i), EC 6.2.1.3
   ATP + CoA + Hexadecanoate (n-C16:0) -> AMP + Palmitoyl-CoA (n-C16:0CoA) + Diphosphate  (cytosol)
   Genes: 398513.5.peg.1036 or 398513.5.peg.269 or 398513.5.peg.497 or 398513.5.peg.502 or 398513.5.peg.968

3. Fatty-Acid- Coenzyme A Ligase (Hexadecenoate) (FACOAL161)
   ATP + CoA + Hexadecenoate (n-C16:1) <-> AMP + Hexadecenoyl-CoA (n-C16:1CoA) + Diphosphate  (cytosol)
   Genes: 398513.5.peg.1036 or 398513.5.peg.269 or 398513.5.peg.497 or 398513.5.peg.502 or 398513.5.peg.968

4. C180 Fatty Acid Activation (FACOAL180i), EC 6.2.1.3
   ATP + CoA + octadecanoate (n-C18:0) -> AMP + Diphosphate + Stearoyl-CoA (n-C18:0CoA)  (cytosol)
   Genes: 398513.5.peg.1036 or 398513.5.peg.269 or 398513.5.peg.497 or 398513.5.peg.502 or 398513.5.peg.968

5. C181 Fatty Acid Activation (FACOAL181i), EC 6.2.1.3
   ATP + CoA + octadecenoate (n-C18:1) -> AMP + Octadecenoyl-CoA (n-C18:1CoA) + Diphosphate  (cytosol)
   Genes: 398513.5.peg.1036 or 398513.5.peg.269 or 398513.5.peg.497 or 398513.5.peg.502 or 398513.5.peg.968

6. fatty-acid--CoA ligase (ANTEISO15) (FACOALAI15), EC 6.2.1.3
   ATP + CoA + Fatty acid (Anteiso-C15:0) <-> fa4coa,Anteiso-C15:0 CoA Anteisopentadecanoyl-CoA + AMP + Diphosphate  (cytosol)
   Genes: 398513.5.peg.1036 or 398513.5.peg.269 or 398513.5.peg.497 or 398513.5.peg.502 or 398513.5.peg.968

7. fatty-acid--CoA ligase (ANTEISO17) (FACOALAI17), EC 6.2.1.3
   ATP + CoA + Fatty acid (Anteiso-C17:0) <-> fa12coa,Anteiso-C17:0 CoA Anteisoheptadecanoyl-CoA + AMP + Diphosphate  (cytosol)
   Genes: 398513.5.peg.1036 or 398513.5.peg.269 or 398513.5.peg.497 or 398513.5.peg.502 or 398513.5.peg.968

8. fatty-acid--CoA ligase (ISO14) (FACOALI14), EC 6.2.1.3
   ATP + CoA + Fatty acid (Iso-C14:0) <-> AMP + fa1coa,Iso-C14:0 CoA Isotetradecanoyl-CoA + Diphosphate  (cytosol)
   Genes: 398513.5.peg.1036 or 398513.5.peg.269 or 398513.5.peg.497 or 398513.5.peg.502 or 398513.5.peg.968

9. fatty-acid--CoA ligase (ISO15) (FACOALI15), EC 6.2.1.3
   ATP + CoA + Fatty acid (Iso-C15:0) <-> AMP + fa3coa,Iso-C15:0 CoA Isopentadecanoyl-CoA + Diphosphate  (cytosol)
   Genes: 398513.5.peg.1036 or 398513.5.peg.269 or 398513.5.peg.497 or 398513.5.peg.502 or 398513.5.peg.968

10. fatty-acid--CoA ligase (ISO16) (FACOALI16), EC 6.2.1.3
   ATP + CoA + Fatty acid (iso-C16:0) <-> AMP + fa6coa,Iso-C16:0 CoA Isohexadecanoyl-CoA + Diphosphate  (cytosol)
   Genes: 398513.5.peg.1036 or 398513.5.peg.269 or 398513.5.peg.497 or 398513.5.peg.502 or 398513.5.peg.968

11. fatty-acid--CoA ligase (ISO17) (FACOALI17), EC 6.2.1.3
   ATP + CoA + Fatty acid (Iso-C17:0) <-> AMP + fa11coa, Iso-C17:0 CoA Isoheptadecanoyl-CoA + Diphosphate  (cytosol)
   Genes: 398513.5.peg.1036 or 398513.5.peg.269 or 398513.5.peg.497 or 398513.5.peg.502 or 398513.5.peg.968